A KEGG organism pathway
Organism: Marinobacter sp. LQ44 (Prokaryotes > Bacteria > other Gammaproteobacteria > Marinobacter)
Projected from a reference pathway through KEGG orthologs, so not all of it need apply to this organism.

[Reaction sequence 1 (genes listed for only part of it)]
Step 1: L-Methionine => S-Adenosyl-L-methionine. Orthophosphate + Diphosphate + S-Adenosyl-L-methionine <=> ATP + L-Methionine + H2O (R00177, EC 2.5.1.6). Catalysed by S-adenosylmethionine synthetase: ASQ50_06435.
Step 2: S-Adenosyl-L-methionine => S-Adenosylmethioninamine. S-Adenosyl-L-methionine + H+ <=> S-Adenosylmethioninamine + CO2 (R00178, EC 4.1.1.50). Catalysed by S-adenosylmethionine decarboxylase: ASQ50_12685.
Step 3: S-Adenosylmethioninamine => 5'-Methylthioadenosine. S-Adenosylmethioninamine + Putrescine <=> 5'-Methylthioadenosine + Spermidine (R01920, EC 2.5.1.16). Catalysed by spermidine synthase: ASQ50_13830.
Step 4: 5'-Methylthioadenosine => 5-Methylthio-D-ribose. Reaction R01401. No gene is listed for this step.
Step 5: 5-Methylthio-D-ribose => S-Methyl-5-thio-D-ribose 1-phosphate. Reaction R04143. No gene is listed for this step.
- Alternative to steps 4-5: 5'-Methylthioadenosine => S-Methyl-5-thio-D-ribose 1-phosphate. 5'-Methylthioadenosine + Orthophosphate <=> Adenine + S-Methyl-5-thio-D-ribose 1-phosphate (R01402, EC 2.4.2.28). Catalysed by purine-nucleoside/S-methyl-5'-thioadenosine phosphorylase / adenosine deaminase: ASQ50_15430.
Step 6: S-Methyl-5-thio-D-ribose 1-phosphate <=> S-Methyl-5-thio-D-ribulose 1-phosphate (R04420, EC 5.3.1.23). Catalysed by methylthioribose-1-phosphate isomerase: ASQ50_03720.
Step 7: S-Methyl-5-thio-D-ribulose 1-phosphate => 2,3-Diketo-5-methylthiopentyl-1-phosphate. S-Methyl-5-thio-D-ribulose 1-phosphate <=> 2,3-Diketo-5-methylthiopentyl-1-phosphate + H2O (R07392, EC 4.2.1.109). Catalysed by methylthioribulose-1-phosphate dehydratase: ASQ50_03550.
Step 8: 2,3-Diketo-5-methylthiopentyl-1-phosphate => 2-Hydroxy-3-keto-5-methylthiopentenyl-1-phosphate. Reaction R07393. No gene is listed for this step.
Step 9: 2-Hydroxy-3-keto-5-methylthiopentenyl-1-phosphate => 1,2-Dihydroxy-5-(methylthio)pent-1-en-3-one. Reaction R07394. No gene is listed for this step.
- Alternative to steps 8-9: 2,3-Diketo-5-methylthiopentyl-1-phosphate => 1,2-Dihydroxy-5-(methylthio)pent-1-en-3-one. 2,3-Diketo-5-methylthiopentyl-1-phosphate + H2O <=> 1,2-Dihydroxy-5-(methylthio)pent-1-en-3-one + Orthophosphate (R07395, EC 3.1.3.77). Catalysed by enolase-phosphatase E1: ASQ50_03540.
Step 10: 1,2-Dihydroxy-5-(methylthio)pent-1-en-3-one => 4-Methylthio-2-oxobutanoic acid. 1,2-Dihydroxy-5-(methylthio)pent-1-en-3-one + Oxygen <=> 4-Methylthio-2-oxobutanoic acid + Formate (R07364, EC 1.13.11.54). Catalysed by 1,2-dihydroxy-3-keto-5-methylthiopentene dioxygenase: ASQ50_03545.
Step 11: 4-Methylthio-2-oxobutanoic acid => L-Methionine. Reaction R07396 or R12507. No gene is listed for this step.

[Reaction sequence 2 (genes listed for only part of it)]
Step 1: L-Aspartate => 4-Phospho-L-aspartate. ATP + L-Aspartate <=> ADP + 4-Phospho-L-aspartate (R00480, EC 2.7.2.4). Catalysed by aspartate kinase: ASQ50_03255, ASQ50_10130.
Step 2: 4-Phospho-L-aspartate => L-Aspartate 4-semialdehyde. L-Aspartate 4-semialdehyde + Orthophosphate + NADP+ <=> 4-Phospho-L-aspartate + NADPH + H+ (R02291, EC 1.2.1.11). Catalysed by aspartate-semialdehyde dehydrogenase: ASQ50_00635.
Step 3: L-Aspartate 4-semialdehyde <=> L-Homoserine. L-Homoserine + NAD+ <=> L-Aspartate 4-semialdehyde + NADH + H+ (R01773, EC 1.1.1.3). Catalysed by homoserine dehydrogenase: ASQ50_16530. Alternatively: L-Homoserine + NADP+ <=> L-Aspartate 4-semialdehyde + NADPH + H+ (R01775, EC 1.1.1.3). Catalysed by homoserine dehydrogenase: ASQ50_16530.
Step 4: L-Homoserine <=> O-Succinyl-L-homoserine. Succinyl-CoA + L-Homoserine <=> CoA + O-Succinyl-L-homoserine (R01777, EC 2.3.1.46). Catalysed by homoserine O-acetyltransferase/O-succinyltransferase: metX (ASQ50_13890).
Step 5: O-Succinyl-L-homoserine => L-Cystathionine. Reaction R03260. No gene is listed for this step.
Step 6: From the product of step 3: L-Homoserine => O-Phospho-L-homoserine. Reaction R01771. No gene is listed for this step.
Step 7: O-Phospho-L-homoserine => L-Cystathionine. Reaction R13363. No gene is listed for this step.
Step 8: L-Cystathionine => L-Homocysteine. L-Cystathionine + H2O <=> L-Homocysteine + Ammonia + Pyruvate (R01286, EC 4.4.1.13). Catalysed by cysteine-S-conjugate beta-lyase: ASQ50_11395.
Step 9: L-Homocysteine => L-Methionine. 5-Methyltetrahydrofolate + L-Homocysteine <=> Tetrahydrofolate + L-Methionine (R00946, EC 2.1.1.13). Catalysed by 5-methyltetrahydrofolate--homocysteine methyltransferase: ASQ50_00815. Alternatively: 5-Methyltetrahydropteroyltri-L-glutamate + L-Homocysteine <=> Tetrahydropteroyltri-L-glutamate + L-Methionine (R04405, EC 2.1.1.14). Catalysed by 5-methyltetrahydropteroyltriglutamate--homocysteine methyltransferase: ASQ50_15095.

[Further reactions]
- S-Adenosyl-L-homocysteine => L-Homocysteine. S-Adenosyl-L-homocysteine + H2O <=> Adenosine + L-Homocysteine (R00192, EC 3.13.2.1). Catalysed by adenosylhomocysteinase: ASQ50_06440.
- L-Serine <=> O-Acetyl-L-serine. L-Serine + Acetyl-CoA <=> O-Acetyl-L-serine + CoA (R00586, EC 2.3.1.30). Catalysed by serine O-acetyltransferase: ASQ50_02410.
- Methanethiol => L-Methionine. O-Acetyl-L-homoserine + Methanethiol <=> L-Methionine + Acetate (R00651, EC 2.5.1.49). Catalysed by O-acetylhomoserine (thiol)-lyase: ASQ50_16085.
- 5'-Methylthioadenosine => 5'-S-Methyl-5'-thioinosine. 5'-Methylthioadenosine + H2O <=> 5'-S-Methyl-5'-thioinosine + Ammonia (R09660, EC 3.5.4.31). Catalysed by 5-methylthioadenosine/S-adenosylhomocysteine deaminase: ASQ50_03725.
- 5'-S-Methyl-5'-thioinosine => S-Methyl-5-thio-D-ribose 1-phosphate. 5'-S-Methyl-5'-thioinosine + Orthophosphate <=> Hypoxanthine + S-Methyl-5-thio-D-ribose 1-phosphate (R09668, EC 2.4.2.44). Catalysed by 5'-methylthioinosine phosphorylase: ASQ50_19135.
- 1,2-Dihydroxy-5-(methylthio)pent-1-en-3-one => 3-(Methylthio)propanoate. 1,2-Dihydroxy-5-(methylthio)pent-1-en-3-one + Oxygen <=> 3-(Methylthio)propanoate + Formate + CO (R07363, EC 1.13.11.53). Catalysed by 1,2-dihydroxy-3-keto-5-methylthiopentene dioxygenase: ASQ50_03545.
- S-Inosyl-L-homocysteine => S-Adenosyl-L-homocysteine. S-Adenosyl-L-homocysteine + H2O <=> S-Inosyl-L-homocysteine + Ammonia (R00193, EC 3.5.4.28). Catalysed by 5-methylthioadenosine/S-adenosylhomocysteine deaminase: ASQ50_03725.
- L-Homoserine => O-Acetyl-L-homoserine. Acetyl-CoA + L-Homoserine <=> CoA + O-Acetyl-L-homoserine (R01776, EC 2.3.1.31). Catalysed by homoserine O-acetyltransferase/O-succinyltransferase: metX.
- O-Acetyl-L-homoserine => L-Homocysteine. O-Acetyl-L-homoserine + Hydrogen sulfide <=> L-Homocysteine + Acetate (R01287, EC 2.5.1.49). Catalysed by O-acetylhomoserine (thiol)-lyase: ASQ50_16085.
- O-Acetyl-L-homoserine => L-Homocysteine. O-Acetyl-L-homoserine + Thiosulfate + Thioredoxin + H+ <=> L-Homocysteine + Sulfite + Thioredoxin disulfide + Acetate (R02026). Catalysed by O-acetylhomoserine (thiol)-lyase: ASQ50_16085.
- 2-Oxobutanoate <=> (S)-2-Aminobutanoate. (S)-2-Aminobutanoate + 2-Oxoglutarate <=> 2-Oxobutanoate + L-Glutamate (R10991, EC 2.6.1.42). Catalysed by branched-chain amino acid aminotransferase: ASQ50_14975.
- (S)-2-Aminobutanoate => gamma-L-Glutamyl-L-2-aminobutyrate. ATP + L-Glutamate + (S)-2-Aminobutanoate <=> ADP + Orthophosphate + gamma-L-Glutamyl-L-2-aminobutyrate (R10993, EC 6.3.2.2). Catalysed by glutamate---cysteine ligase: ASQ50_13540.
- O-Succinyl-L-homoserine => L-Homocysteine. O-Succinyl-L-homoserine + Hydrogen sulfide <=> L-Homocysteine + Succinate (R01288, EC 2.5.1.-). Catalysed by O-succinylhomoserine sulfhydrylase: ASQ50_00690.
- L-Cysteine <=> Pyruvate. L-Cysteine + H2O <=> Hydrogen sulfide + Pyruvate + Ammonia (R00782, EC 4.4.1.13). Catalysed by cysteine-S-conjugate beta-lyase: ASQ50_11395.
- 3-Sulfino-L-alanine => 3-Sulfinylpyruvate. 3-Sulfino-L-alanine + 2-Oxoglutarate <=> 3-Sulfinylpyruvate + L-Glutamate (R02619, EC 2.6.1.1). Catalysed by aspartate aminotransferase: ASQ50_02915, ASQ50_12905.
- L-Cysteine <=> Mercaptopyruvate. L-Cysteine + 2-Oxoglutarate <=> Mercaptopyruvate + Glutamate (R00896, EC 2.6.1.1). Catalysed by aspartate aminotransferase: ASQ50_02915, ASQ50_12905.
- L-Cysteate <=> 3-Sulfopyruvate. L-Cysteate + 2-Oxoglutarate <=> 3-Sulfopyruvate + L-Glutamate (R02433, EC 2.6.1.1). Catalysed by aspartate aminotransferase: ASQ50_02915, ASQ50_12905.
- L-Cystine => Thiocysteine. L-Cystine + H2O <=> Pyruvate + Ammonia + Thiocysteine (R02408, EC 4.4.1.13). Catalysed by cysteine-S-conjugate beta-lyase: ASQ50_11395.
- O-Phospho-L-serine <=> 3-Phosphonooxypyruvate. O-Phospho-L-serine + 2-Oxoglutarate <=> 3-Phosphonooxypyruvate + L-Glutamate (R04173, EC 2.6.1.52). Catalysed by phosphoserine aminotransferase: ASQ50_02970.
- 3-Phosphonooxypyruvate <=> 3-Phospho-D-glycerate. 3-Phospho-D-glycerate + NAD+ <=> 3-Phosphonooxypyruvate + NADH + H+ (R01513, EC 1.1.1.95). Catalysed by D-3-phosphoglycerate dehydrogenase / 2-oxoglutarate reductase: ASQ50_05380.
- O-Acetyl-L-serine => S-Sulfo-L-cysteine. O-Acetyl-L-serine + Thiosulfate <=> S-Sulfo-L-cysteine + Acetate (R03132, EC 2.5.1.144). Catalysed by S-sulfo-L-cysteine synthase (O-acetyl-L-serine-dependent): ASQ50_16655.

The pathway described above: Cysteine and methionine metabolism - Marinobacter sp. LQ44
KEGG pathway mlq00270
Class: Metabolism > Amino acid metabolism
